mitoMAP (StochasticBiology/MROs): Mitochondrial transport - diffusion / artificial
Organism: Mus musculus
11 reactions.

reaction | equation | compartment | EC | gene rule | PMID
CO2tm: CO2tm CO2 transport (diffusion), mitochondrial | CO2 [cytosol] <=> CO2 [mitochondrion] | several | - | - | -
H2Otm: H2Otm H2O transport, mitochondrial | H2O [cytosol] <=> H2O [mitochondrion] | several | - | - | -
O2tm: O2tm O2 transport (diffusion) | Oxygen [cytosol] <=> Oxygen [mitochondrion] | several | - | - | -
GLYCtm: GLYCtm glycerol transport | Glycerol [cytosol] <=> Glycerol [mitochondrion] | several | - | - | -
CYANtm: CYANtm Cyanide transport via diffusion | Cyanide ion [cytosol] <=> Cyanide ion [mitochondrion] | several | - | - | -
TCYNTtmB_mitoMap: TCYNTtmB mitoMap Thiocyanate transport via diffusion (mitochondrial) | Thiocyanate [mitochondrion] + 0.82 Proton Motive Force [cytosol] <=> Thiocyanate [cytosol] + 0.82 Proton Motive Force [mitochondrion] | several | - | - | -
PCREATtmdiffirB_mitoMap: PCREATtmdiffirB mitoMap Phosphocreatine transport to/from mitochondria | Phosphocreatine [mitochondrion] + 0.82 Proton Motive Force [cytosol] <=> Phosphocreatine [cytosol] + 0.82 Proton Motive Force [mitochondrion] | several | - | - | -
r0838B_mitoMap: r0838B mitoMap Ammonia free diffusion | Ammonia [cytosol] + 0.82 Proton Motive Force [cytosol] <=> Ammonia [mitochondrion] + 0.82 Proton Motive Force [mitochondrion] | several | - | - | -
CREATtmdiffir: CREATtmdiffir Creatine transport to/from mitochondria | Creatine [cytosol] <=> Creatine [mitochondrion] | several | - | - | -
r0941: r0941 Bicarbonate diffusion | HCO3- [cytosol] <=> HCO3- [mitochondrion] | several | - | - | -
Biomasst_mitoMap: Biomasst mitoMap Biomass pseudo transport | Biomass [cytosol] <=> Biomass [mitochondrion] | several | - | - | -